Pentose Phosphate Pathway in Pseudomonas putida KT2440
Subsystem of OptFlux repository model iJN746, a genome-scale metabolic model of Pseudomonas putida KT2440. It holds 7 reactions and 6 genes.

- D-Glucose 6-phosphate <=> beta-D-glucose 6-phosphate in the cytoplasm. Glucose-6-phosphate isomerase (EC 5.1.3.15, 5.3.1.9), encoded by PP_1808.
- 6-Phospho-D-gluconate + NADP+ => CO2 + NADPH + D-Ribulose 5-phosphate in the cytoplasm. phosphogluconate dehydrogenase (EC 1.1.1.351, 1.1.1.44), encoded by PP_4043.
- D-Ribulose 5-phosphate <=> D-Xylulose 5-phosphate in the cytoplasm. ribulose 5-phosphate 3-epimerase (EC 5.1.3.1), encoded by PP_0415.
- alpha-D-Ribose 5-phosphate + D-Xylulose 5-phosphate <=> Glyceraldehyde 3-phosphate + Sedoheptulose 7-phosphate in the cytoplasm. transketolase (EC 2.2.1.1), encoded by PP_4965.
- Glyceraldehyde 3-phosphate + Sedoheptulose 7-phosphate <=> D-Erythrose 4-phosphate + D-Fructose 6-phosphate in the cytoplasm. transaldolase (EC 2.2.1.2), encoded by PP_2168.
- D-Erythrose 4-phosphate + D-Xylulose 5-phosphate <=> D-Fructose 6-phosphate + Glyceraldehyde 3-phosphate in the cytoplasm. transketolase (EC 2.2.1.1), encoded by PP_4965.
- alpha-D-Ribose 5-phosphate <=> D-Ribulose 5-phosphate in the cytoplasm. ribose-5-phosphate isomerase (EC 5.3.1.6), encoded by PP_5150.